genome-scale metabolic model for Pseudomonas aeruginosa PAO1 (medeirosfilho1/Integration-paeruginosa): Aminobenzoate degradation
Organism: Pseudomonas aeruginosa PAO1
4 reactions and 8 genes.

1. benzoylformate carboxy-lyase, EC 4.1.1.7
   H+ + Benzoylformate -> CO2 + Benzaldehyde  (cytosol)
   Genes: mdlC
   Note: PROTEIN_ASSOCIATION: MdlC
PROTEIN_CLASS: 4.1.1.7
SOURCE: iMO1056
DGR: -4.09
DGR_ERROR: 0.6
KEGG: R01764
METACYC: BENZOYLFORMATE-DECARBOXYLASE-RXN.c
BIGG: BENZ
IMO1056: BENZ
KEGG_PATHWAY: Aminobenzoate degradation
METACYC_PATHWAY: AROMATIC-COMPOUNDS-DEGRADATION|Degradation|MANDELATE-DEG|PWY-1501|PWY-2504|PWY-6954|PWY-6957
MODELSEED_PATHWAY: null
REFERENCES: null

2. 2-Amino-4-hydroxy-6-(erythro-1,2,3-trihydroxypropyl), EC 3.1.3.1
   3 H2O + 7,8-Dihydroneopterin 3'-triphosphate -> 3 Phosphate + 3 H+ + Dihydroneopterin  (cytosol)
   Genes: (phoA) or (eddA)
   Note: PROTEIN_ASSOCIATION: PhoA or EddA
PROTEIN_CLASS: 3.1.3.1
SOURCE: iMO1056|Opt208964
DGR: -15.95
DGR_ERROR: 2.14
KEGG: R04620
METACYC: null
BIGG: AKP1|PHO8
IMO1056: AKP1
KEGG_PATHWAY: Folate biosynthesis
METACYC_PATHWAY: null
MODELSEED_PATHWAY: Scenario:Folate Biosynthesis/Folate to Tetrahydrofolate;Scenario:Folate Biosynthesis/Dihydrofolate to Tetrahydrofolate;Scenario:Folate Biosynthesis/GTP and Chorismate to Tetrahydrofolate
REFERENCES: null

3. Acylamide aminohydrolase, EC 3.5.1.4
   H2O + Benzamide -> NH3 + Benzoate  (cytosol)
   Genes: (PA0202) or (PA0704) or (amiE) or (PA4163) or (PA4342)
   Note: PROTEIN_ASSOCIATION: PA0202 or PA0704 or AmiE or PA4163 or PA4342
PROTEIN_CLASS: 3.5.1.4
SOURCE: Opt208964
DGR: -4.72
DGR_ERROR: 0.88
KEGG: R05590
METACYC: null
BIGG: null
IMO1056: null
KEGG_PATHWAY: Aminobenzoate degradation
METACYC_PATHWAY: null
MODELSEED_PATHWAY: null
REFERENCES: null

4. 4-Nitrophenyl phosphate phosphohydrolase (periplasm), EC 3.1.3.1, 3.1.3.2, 3.1.3.41
   H2O + 4-Nitrophenyl phosphate -> Phosphate + H+ + PNP  (periplasm)
   Genes: (phoA) or (eddA)
   Note: PROTEIN_ASSOCIATION: PhoA or EddA
PROTEIN_CLASS: 3.1.3.1
SOURCE: Opt208964
DGR: 7.21
DGR_ERROR: 0.74
KEGG: R03024
METACYC: 4-NITROPHENYLPHOSPHATASE-RXN.c
BIGG: null
IMO1056: null
KEGG_PATHWAY: Aminobenzoate degradation
METACYC_PATHWAY: null
MODELSEED_PATHWAY: null
REFERENCES: null

Genes: mdlC, phoA, eddA, PA0202, PA0704, amiE, PA4163, PA4342